De Novo Triacylglycerol Biosynthesis TG(22:0/a-13:0/i-18:0) (SMP0102612, PW103652)

Organism: Mus musculus
Category: Metabolic

Description:
A triglyceride (TG, triacylglycerol, TAG, or triacylglyceride) is an ester derived from glycerol and three fatty acids. Triglycerides are the main constituents of body fat in humans and other animals, as well as vegetable fat. They are also present in the blood to enable the bidirectional transference of adipose fat and blood glucose from the liver, and are a major component of human skin oils (Wikipedia). De novo biosynthesis of triglycerides is also known as the phosphatidic acid pathway, and it is mainly associated with the liver and adipose tissue. All membrane-localized enzymes are coloured dark green in the image. First, dihydroxyacetone phosphate (or glycerone phosphate) from glycolysis is used by the cytosolic enzyme glycerol-3-phosphate dehydrogenase [NAD(+)] to synthesize sn-glycerol 3-phosphate. Second, the mitochondrial outer membrane enzyme glycerol-3-phosphate acyltransferase esterifies an acyl-group to the sn-1 position of sn-glycerol 3-phosphate to form 1-acyl-sn-glycerol 3-phosphate (lysophosphatidic acid or LPA). The next three steps are localized to the endoplasmic reticulum membrane. The enzyme 1-acyl-sn-glycerol-3-phosphate acyltransferase converts LPA into phosphatidic acid (1,2-diacyl-sn-glycerol 3-phosphate) by esterifying an acyl-group to the sn-2 position of the glycerol backbone. Next, magnesium-dependent phosphatidate phosphatase catalyzes the conversion of phosphatidic acid into diacylglycerol. Last, the enzyme diacylglycerol O-acyltransferase synthesizes triacylglycerol from diacylglycerol and a fatty acyl-CoA.

Reactions and transport:
1. NADH + Dihydroxyacetone phosphate + Hydrogen Ion => NAD + Glycerol 3-phosphate; catalyst: Glycerol-3-phosphate dehydrogenase [NAD(+)], cytoplasmic (Gpd1)
2. Docosanoyl-CoA + Glycerol 3-phosphate => Coenzyme A + LPA(22:0/0:0); catalyst: Glycerol-3-phosphate acyltransferase 1, mitochondrial (Gpam)
3. Transport: LPA(22:0/0:0) [Mitochondrial Outer Membrane] => LPA(22:0/0:0) [Endoplasmic Reticulum Membrane]
4. Anteisotridecanoyl-CoA + LPA(22:0/0:0) => Coenzyme A + PA(22:0/a-13:0); catalyst: 1-acyl-sn-glycerol-3-phosphate acyltransferase beta (Agpat2)
5. PA(22:0/a-13:0) + Water => Phosphate + DG(22:0/a-13:0/0:0); catalyst: Phosphatidate phosphatase LPIN1 (Lpin1)
6. Isooctadecanoyl-CoA + DG(22:0/a-13:0/0:0) => Coenzyme A + TG(22:0/a-13:0/i-18:0); catalyst: Diacylglycerol O-acyltransferase 1 (Dgat1)

Linked pathways:
Glycolysis via Dihydroxyacetone phosphate

Proteins:
Diacylglycerol O-acyltransferase 1 (Dgat1, Q9Z2A7); Glycerol-3-phosphate acyltransferase 1, mitochondrial (Gpam, Q61586); Phosphatidate phosphatase LPIN1 (Lpin1, Q91ZP3); 1-acyl-sn-glycerol-3-phosphate acyltransferase beta (Agpat2, Q8K3K7); Glycerol-3-phosphate dehydrogenase [NAD(+)], cytoplasmic (Gpd1, P13707)

Metabolites:
Anteisotridecanoyl-CoA; Coenzyme A; DG(22:0/a-13:0/0:0); Dihydroxyacetone phosphate; Docosanoyl-CoA; Glycerol 3-phosphate; Hydrogen Ion; Isooctadecanoyl-CoA; LPA(22:0/0:0); NAD; NADH; PA(22:0/a-13:0); Phosphate; TG(22:0/a-13:0/i-18:0); Water